One subsystem of Pelethosoma_merdigallinarum_corn_gapFilled_adapted (ParkinsonLab/Chicken_microbiome), a genome-scale metabolic model of an organism or community that the file does not name: 11 reactions and 2 genes.
The model file names no subsystems; reactions are grouped by the subsystem or pathway that their identifiers have in BiGG, VMH, KEGG or MetaCyc, so a group may be only a fragment of its pathway.

- Phosphate + Adenosine <-> Ribose 1-phosphate + Adenine in the cytosol. Adenosine:phosphate alpha-D-ribosyltransferase (EC 2.4.2.1), encoded by k141_257_9770_9075. KEGG R01561; MetaNetX MNXR103343.
- Phosphate + Deoxyadenosine <-> Adenine + deoxyribose-1-phosphate in the cytosol. Deoxyadenosine:orthophosphate ribosyltransferase (EC 2.4.2.1), encoded by k141_257_9770_9075. KEGG R02557; MetaNetX MNXR103344.
- Phosphate + Deoxyguanosine <-> deoxyribose-1-phosphate + Guanine in the cytosol. Deoxyguanosine:orthophosphate ribosyltransferase (EC 2.4.2.2, 2.4.2.4), encoded by k141_257_9770_9075 or k141_383_5959_4775. KEGG R01969; MetaNetX MNXR103346.
- Phosphate + Guanosine <-> Ribose 1-phosphate + Guanine in the cytosol. guanosine:phosphate alpha-D-ribosyltransferase (EC 2.4.2.1), encoded by k141_257_9770_9075. KEGG R02147; MetaNetX MNXR103345.
- Phosphate + Inosine <-> Ribose 1-phosphate + HYXN in the cytosol. inosine:phosphate alpha-D-ribosyltransferase (EC 2.4.2.1), encoded by k141_257_9770_9075. KEGG R01863; MetaNetX MNXR103347.
- Phosphate + Deoxyinosine <-> deoxyribose-1-phosphate + HYXN in the cytosol. Deoxyinosine:orthophosphate ribosyltransferase (EC 2.4.2.2, 2.4.2.4), encoded by k141_257_9770_9075 or k141_383_5959_4775. KEGG R02748; MetaNetX MNXR103348.
- Phosphate + Deoxyuridine <-> Uracil + deoxyribose-1-phosphate in the cytosol. deoxyuridine:orthophosphate 2-deoxy-D-ribosyltransferase (EC 2.4.2.2, 2.4.2.4), encoded by k141_257_9770_9075 or k141_383_5959_4775. KEGG R02484; MetaNetX MNXR97818.
- Phosphate + Nebularine <-> Ribose 1-phosphate + Purine in the cytosol. purine-nucleoside:phosphate ribosyltransferase (EC 2.4.2.1), encoded by k141_257_9770_9075. KEGG R08368; MetaNetX MNXR103350.
- Phosphate + N-Ribosylnicotinamide -> H+ + Ribose 1-phosphate + Nicotinamide in the cytosol. N-Ribosylnicotinamide:orthophosphate ribosyltransferase (EC 2.4.2.1), encoded by k141_257_9770_9075. KEGG R02294; MetaNetX MNXR103048.
- Phosphate + Nicotinate D-ribonucleoside -> H+ + Ribose 1-phosphate + Niacin in the cytosol. Nicotinate D-ribonucleoside:orthophosphate ribosyltransferase (EC 2.4.2.1), encoded by k141_257_9770_9075. KEGG R02295; MetaNetX MNXR102011.
- Phosphate + Xanthosine -> Ribose 1-phosphate + XAN in the cytosol. Xanthosine:orthophosphate ribosyltransferase (EC 2.4.2.1), encoded by k141_257_9770_9075. KEGG R02297; MetaNetX MNXR103349.

Genes: k141_257_9770_9075, k141_383_5959_4775

Subsystem: adenine and adenosine salvage I